One subsystem of AGORA2 Clostridium sp M62 1, a genome-scale metabolic model of Clostridium sp M62 1, version 2.01: 13 reactions and 11 genes.

reaction | equation | compartment | EC | gene rule | PMID
1-deoxy-D-xylulose 5-phosphate synthase | Glyceraldehyde 3-phosphate + H+ + Pyruvate -> CO2 + 1-deoxy-D-xylulose 5-phosphate | cytosol | 4.1.3.37 | 411486.3.3419.peg | -
1-deoxy-D-xylulose reductoisomerase, reversible | 1-deoxy-D-xylulose 5-phosphate + H+ + NADPH <-> 2-C-methyl-D-erythritol 4-phosphate + NADP+ | cytosol | 1.1.1.267 | 411486.3.peg.2018 | -
2-C-methyl-D-erythritol 4-phosphate cytidylyltransferase | 2-C-methyl-D-erythritol 4-phosphate + CTP + H+ -> 4-(cytidine 5-diphospho)-2-C-methyl-D-erythritol + Diphosphate | cytosol | 2.7.7.60 | 411486.3.peg.3079 or 411486.3.peg.373 | -
4-(cytidine 5-diphospho)-2-C-methyl-D-erythritol kinase | 4-(cytidine 5-diphospho)-2-C-methyl-D-erythritol + ATP -> 2-phospho-4-(cytidine 5-diphospho)-2-C-methyl-D-erythritol + ADP + H+ | cytosol | 2.7.1.148 | 411486.3.peg.696 | -
2-C-methyl-D-erythritol 2,4-cyclodiphosphate synthase | 2-phospho-4-(cytidine 5-diphospho)-2-C-methyl-D-erythritol -> 2-C-methyl-D-erythritol 2,4-cyclodiphosphate + CMP | cytosol | 4.6.1.12 | 411486.3.peg.1078 | -
2C-methyl-D-erythritol 2,4 cyclodiphosphate dehydratase | 2-C-methyl-D-erythritol 2,4-cyclodiphosphate + NADH -> 1-hydroxy-2-methyl-2-(E)-butenyl 4-diphosphate + H2O + NAD+ | cytosol | 1.17.7.1 | 411486.3.peg.2016 | -
1-hydroxy-2-methyl-2-(E)-butenyl 4-diphosphate reductase (dmpp) | 1-hydroxy-2-methyl-2-(E)-butenyl 4-diphosphate + H+ + NADH -> Dimethylallyl diphosphate + H2O + NAD+ | cytosol | 1.17.1.2 | 411486.3.peg.302 and 411486.3.peg.303 | -
4-hydroxy-3-methylbut-2-enyl diphosphate reductase (NADP), reversible | 1-hydroxy-2-methyl-2-(E)-butenyl 4-diphosphate + H+ + NADPH <-> Dimethylallyl diphosphate + H2O + NADP+ | cytosol | 1.17.1.2 | 411486.3.peg.302 and 411486.3.peg.303 | -
1-hydroxy-2-methyl-2-(E)-butenyl 4-diphosphate reductase (ipdp) | 1-hydroxy-2-methyl-2-(E)-butenyl 4-diphosphate + H+ + NADH -> H2O + Isopentenyl diphosphate + NAD+ | cytosol | 1.17.1.2 | 411486.3.peg.302 and 411486.3.peg.303 | -
geranylgeranyltranstransferase | 2-trans,6-trans,10-trans-geranylgeranyl diphosphate(3-) + Isopentenyl diphosphate -> all-trans-Pentaprenyl diphosphate + Diphosphate | cytosol | 2.5.1.81 | 411486.3.peg.2513 and 411486.3.peg.2516 | -
trans-pentaprenyltranstransferase | Isopentenyl diphosphate + all-trans-Pentaprenyl diphosphate -> all-trans-Hexaprenyl diphosphate + Diphosphate | cytosol | 2.5.1.90 | 411486.3.peg.2513 and 411486.3.peg.2516 | -
trans-hexaprenyltranstransferase | all-trans-Hexaprenyl diphosphate + Isopentenyl diphosphate -> all-trans-Heptaprenyl diphosphate + Diphosphate | cytosol | 2.5.1.30 | 411486.3.peg.2513 and 411486.3.peg.2516 | -
isopentenyl-diphosphateNAD(P)+ oxidoreductase | 1-hydroxy-2-methyl-2-(E)-butenyl 4-diphosphate + H+ + NADPH -> H2O + Isopentenyl diphosphate + NADP+ | cytosol | 1.17.1.2 | 411486.3.peg.302 and 411486.3.peg.303 | -

Subsystem: Terpenoid backbone biosynthesis